AGORA2 Mycobacterium avium subsp avium ATCC 25291: Vitamin B12 metabolism
Organism: Mycobacterium avium subsp avium ATCC 25291
34 reactions and 32 genes.
Reactions are grouped by the subsystem they have in other AGORA2 strains.

- ATP + Cobinamide + H+ <=> Adenosyl cobinamide + triphosphate(5-) in the cytoplasm. Cobinamide adenyltransferase (EC 2.5.1.17), encoded by g.2261.peg.2157.
- Adenosyl cobinamide + ATP => Adenosyl cobinamide phosphate + ADP + H+ in the cytoplasm. Adenosyl cobinamide kinase (EC 2.7.1.156), encoded by g.2261.peg.1557.
- Adenosyl cobinamide phosphate + GTP + H+ => Adenosine-GDP-cobinamide + Diphosphate in the cytoplasm. Adenosyl cobinamide phosphate guanyltransferase (EC 2.7.1.156), encoded by 553481.3.peg.1926.
- Adenosine-GDP-cobinamide + N1-(alpha-D-ribosyl)-5,6-dimethylbenzimidazole => Adenosylcobalamin + GMP + H+ in the cytoplasm. Adenosylcobalamin 5-phosphate synthase (EC 3.1.3.73), encoded by 553481.3.peg.1923 or 553481.3.peg.1924.
- Adenosyl cobinamide + GTP => Adenosyl cobinamide phosphate + GDP + H+ in the cytoplasm. Adenosyl cobinamide kinase (GTP) (EC 2.7.1.156), encoded by g.2261.peg.1557.
- cobalt-precorrin 6 + H+ + NADPH => cobalt-dihydro-precorrin 6 + NADP+ in the cytoplasm. precorrin-6A reductase (EC 1.3.1.54), encoded by 553481.3.peg.2059.
- 2 S-Adenosyl-L-methionine + cobalt-dihydro-precorrin 6 => 2 S-Adenosyl-L-homocysteine + CO2 + cobalt-precorrin 8 + H+ in the cytoplasm. precorrin-6Y C5,15-methyltransferase (decarboxylating) (EC 2.1.1.132), encoded by 553481.3.peg.2057.
- S-Adenosyl-L-methionine + Precorrin 1 <=> S-Adenosyl-L-homocysteine + dihydrosirohydrochlorin in the cytoplasm. S adenosyl L methionine precorrin 1 C methyltransferase, encoded by g.2261.peg.2455 or g.2261.peg.3593.
- S-Adenosyl-L-methionine + Uroporphyrinogen III <=> S-Adenosyl-L-homocysteine + H+ + Precorrin 1 in the cytoplasm. S adenosyl L methionine uroporphyrinogen III C methyltransferase, encoded by g.2261.peg.2455 or g.2261.peg.3593.
- S-Adenosyl-L-methionine + dihydrosirohydrochlorin => S-Adenosyl-L-homocysteine + H+ + Precorrin 3 A in the cytoplasm. precorrin-2 C20-methyltransferase (EC 2.1.1.130), encoded by g.2261.peg.1259.
- H+ + 0.5 O2 + Precorrin 3 A => Precorrin 3B in the cytoplasm. Cobalamin biosynthesis protein CobG (EC 1.14.13.83), encoded by g.2261.peg.1892.
- S-Adenosyl-L-methionine + Precorrin 3B => S-Adenosyl-L-homocysteine + 3 H+ + Precorrin 4 in the cytoplasm. precorrin-3B C17-methyltransferase (EC 2.1.1.131), encoded by g.2261.peg.1259.
- S-Adenosyl-L-methionine + Precorrin 4 => S-Adenosyl-L-homocysteine + H+ + Precorrin 5 in the cytoplasm. precorrin-4 C11-methyltransferase (EC 2.1.1.133), encoded by g.2261.peg.1667.
- S-Adenosyl-L-methionine + H2O + Precorrin 5 => Acetate + S-Adenosyl-L-homocysteine + H+ + Precorrin 6A in the cytoplasm. Precorrin 5 <=> Precorrin 6X (EC 2.1.1.152), encoded by g.2261.peg.4507.
- H+ + NADPH + Precorrin 6A => NADP+ + Precorrin 6B in the cytoplasm. precorrin-6A reductase (EC 1.3.1.54), encoded by g.2261.peg.1518.
- 2 S-Adenosyl-L-methionine + Precorrin 6B => 2 S-Adenosyl-L-homocysteine + CO2 + 2 H+ + Precorrin 8 in the cytoplasm. precorrin-6Y C5,15-methyltransferase (decarboxylating) (EC 2.1.1.132), encoded by g.2261.peg.1380 or g.2261.peg.1380.
- H+ + Precorrin 8 => Hydrogenobyrinate in the cytoplasm. precorrin-8X methylmutase (EC 5.4.1.2), encoded by g.2261.peg.1304 or g.2261.peg.2346.
- 2 ATP + 2 L-glutamine + H2O + Hydrogenobyrinate => 2 ADP + 2 L-glutamate + H+ + Hydrogenobyrinate a,c diamide + Diphosphate in the cytoplasm. Hydrogenobyrinate  <=> Hydrogenobyrinate a,c diamide (EC 6.3.5.9, 6.3.5.11), encoded by g.2261.peg.2116.
- ATP + Co2+ + H2O + Hydrogenobyrinate a,c diamide => ADP + Cob(II)yrinate a,c diamide + 3 H+ + phosphate in the cytoplasm. cobaltochelatase (EC 6.6.1.2), encoded by 553481.3.peg.3103.
- 2 Cob(II)yrinate a,c diamide + NADH => 2 Cob(I)yrinate a,c diamide + H+ + NAD+ in the cytoplasm. cob(II)yrinic acid a,c-diamide reductase (EC 1.16.8.1), encoded by 553481.3.peg.1308 or 553481.3.peg.3102.
- ATP + Cob(I)yrinate a,c diamide + H+ => Adenosyl cobyrinate diamide + triphosphate(5-) in the cytoplasm. cob(I)yrinic acid a,c-diamide adenosyltransferase (EC 2.5.1.17), encoded by 553481.3.peg.1308 or 553481.3.peg.3102.
- Adenosyl cobyrinate diamide + 4 ATP + 4 L-glutamine + 4 H2O => adenosyl-cobyric acid + 4 ADP + 4 L-glutamate + 4 H+ + 4 phosphate in the cytoplasm. adenosylcobyric acid synthase (glutamine-hydrolysing) (EC 6.3.5.10), encoded by 553481.3.peg.3117.
- adenosyl-cobyric acid + 1-Aminopropan-2-ol + ATP => Adenosyl cobinamide + ADP + H+ + phosphate in the cytoplasm. adenosylcobinamide-phosphate synthase (EC 6.3.1.10), encoded by g.2261.peg.884.
- adenosyl-cobyric acid + D-1-Aminopropan-2-ol O-phosphate + ATP => Adenosyl cobinamide phosphate + ADP + H+ + phosphate in the cytoplasm. adenosylcobinamide-phosphate synthase (EC 6.3.1.10), encoded by 553481.3.peg.1883.
- Co2+ + dihydrosirohydrochlorin => cobalt-precorrin 2 + 3 H+ in the cytoplasm. sirohydrochlorin cobaltochelatase (EC 4.99.1.3), encoded by 553481.3.peg.3100.
- S-Adenosyl-L-methionine + cobalt-precorrin 2 => S-Adenosyl-L-homocysteine + cobalt-precorrin 3 + H+ in the cytoplasm. precorrin-2 C20-methyltransferase (EC 2.1.1.130), encoded by 553481.3.peg.2062.
- S-Adenosyl-L-methionine + cobalt-precorrin 3 => S-Adenosyl-L-homocysteine + cobalt-precorrin 4 in the cytoplasm. precorrin-3B C17-methyltransferase (EC 2.1.1.131), encoded by 553481.3.peg.2062.
- S-Adenosyl-L-methionine + cobalt-precorrin 4 => S-Adenosyl-L-homocysteine + cobalt-precorrin 5 + H+ in the cytoplasm. precorrin-4 C11-methyltransferase (EC 2.1.1.133), encoded by 553481.3.peg.2058.
- dihydrosirohydrochlorin + NAD+ => H+ + NADH + sirohydrochlorin in the cytoplasm. sirohydrochlorin dehydrogenase (NAD) (EC 1.3.1.76, 2.1.1.107), no gene assigned.
- Fe2+ + sirohydrochlorin => 3 H+ + Siroheme in the cytoplasm. sirohydrochlorin ferrochelatase (EC 2.1.1.107, 1.3.1.76, 4.99.1.4), encoded by g.2261.peg.2455 or g.2261.peg.3329 or g.2261.peg.134.
- cobalt-precorrin 8 <=> Cobyrinate in the cytoplasm. precorrin-8X methylmutase (EC 5.4.1.2), encoded by 553481.3.peg.2063.
- 2 ATP + Cobyrinate + 2 L-glutamine + H2O => 2 ADP + Cob(II)yrinate a,c diamide + 2 L-glutamate + H+ + Diphosphate in the cytoplasm. Cob(II)yrinate a,c-diamide synthase (glutamine-hydrolysing) (EC 6.3.1.-), encoded by 553481.3.peg.3101.
- N1-(5-Phospho-alpha-D-ribosyl)-5,6-dimethylbenzimidazole + H2O => phosphate + N1-(alpha-D-ribosyl)-5,6-dimethylbenzimidazole in the cytoplasm. alpha-ribazole 5-phosphate phosphatase (EC 3.1.3.-), no gene assigned.
- H+ + L-Threonine O-3-phosphate => D-1-Aminopropan-2-ol O-phosphate + CO2 in the cytoplasm. threonine-phosphate decarboxylase (EC 4.1.1.81), encoded by g.2261.peg.102.

Genes: 553481.3.peg.1926, g.2261.peg.884, 553481.3.peg.1883, 553481.3.peg.3117, g.2261.peg.1557, 553481.3.peg.1923, 553481.3.peg.1924, g.2261.peg.2157, 553481.3.peg.3103, 553481.3.peg.2062, 553481.3.peg.2058, 553481.3.peg.2057, 553481.3.peg.2059, 553481.3.peg.2063, 553481.3.peg.1308, 553481.3.peg.3102, 553481.3.peg.3101, g.2261.peg.2455, g.2261.peg.3593, g.2261.peg.1667, g.2261.peg.1259, g.2261.peg.1518, g.2261.peg.1380, g.2261.peg.1304, g.2261.peg.2346, g.2261.peg.1892, g.2261.peg.4507, g.2261.peg.2116, 553481.3.peg.3100, g.2261.peg.3329, g.2261.peg.134, g.2261.peg.102